# Metabolic pathways - Vibrio japonicus (part 4 of 9)
KEGG pathway vjp01100
Organism: Vibrio japonicus (Prokaryotes > Bacteria > other Gammaproteobacteria > Vibrio)
Projected from a reference pathway through KEGG orthologs, so not all of it need apply to this organism.

Ectoine biosynthesis, aspartate => ectoine (module M00033, complete in this genome)
3) L-Aspartate 4-semialdehyde <=> L-2,4-Diaminobutanoate. L-Glutamate + L-Aspartate 4-semialdehyde <=> 2-Oxoglutarate + L-2,4-Diaminobutanoate (R06977, EC 2.6.1.76). Catalysed by diaminobutyrate-2-oxoglutarate transaminase: NP165_05955, ectB (NP165_17215).
4) L-2,4-Diaminobutanoate <=> N(gamma)-Acetyldiaminobutyrate. L-2,4-Diaminobutanoate + Acetyl-CoA <=> N(gamma)-Acetyldiaminobutyrate + CoA (R06978, EC 2.3.1.178). Catalysed by L-2,4-diaminobutyric acid acetyltransferase: ectA (NP165_17210).
5) N(gamma)-Acetyldiaminobutyrate <=> Ectoine. N(gamma)-Acetyldiaminobutyrate <=> H2O + Ectoine (R06979, EC 4.2.1.108). Catalysed by L-ectoine synthase: NP165_17220.

Glucuronate degradation, glucuronate => pyruvate + glyceraldehyde-3P (module M00061, complete in this genome)
1) D-Glucuronate <=> D-Fructuronate (R01482, EC 5.3.1.12). Catalysed by glucuronate isomerase: uxaC (NP165_19065).
2) D-Fructuronate <=> D-Mannonate. D-Mannonate + NAD+ <=> D-Fructuronate + NADH + H+ (R02454, EC 1.1.1.57). Catalysed by fructuronate reductase: NP165_19070.
3) D-Mannonate <=> 2-Dehydro-3-deoxy-D-gluconate. D-Mannonate <=> 2-Dehydro-3-deoxy-D-gluconate + H2O (R05606, EC 4.2.1.8). Catalysed by mannonate dehydratase: uxuA (NP165_19095).
4) 2-Dehydro-3-deoxy-D-gluconate <=> 2-Dehydro-3-deoxy-6-phospho-D-gluconate. ATP + 2-Dehydro-3-deoxy-D-gluconate <=> ADP + 2-Dehydro-3-deoxy-6-phospho-D-gluconate (R01541, EC 2.7.1.45). Catalysed by 2-dehydro-3-deoxygluconokinase: NP165_19060.
5) 2-Dehydro-3-deoxy-6-phospho-D-gluconate <=> Pyruvate + D-Glyceraldehyde 3-phosphate. 2-Dehydro-3-deoxy-6-phospho-D-gluconate <=> D-Glyceraldehyde 3-phosphate + Pyruvate (R05605, EC 4.1.2.14). Catalysed by 2-dehydro-3-deoxyphosphogluconate aldolase / (4S)-4-hydroxy-2-oxoglutarate aldolase: NP165_19055.

ADP-LDmanHep biosynthesis, sedoheptulose-7P => ADP-LDmanHep (module M00064, complete in this genome)
1) Sedoheptulose 7-phosphate <=> D-glycero-beta-D-manno-Heptose 7-phosphate (R05645, EC 5.3.1.28). Catalysed by D-sedoheptulose 7-phosphate isomerase: lpcA (NP165_09510), NP165_18365.
2) D-glycero-beta-D-manno-Heptose 7-phosphate <=> D-glycero-beta-D-manno-Heptose 1,7-bisphosphate. ATP + D-glycero-beta-D-manno-Heptose 7-phosphate <=> ADP + D-glycero-beta-D-manno-Heptose 1,7-bisphosphate (R05646, EC 2.7.1.167). Catalysed by D-beta-D-heptose 7-phosphate kinase / D-beta-D-heptose 1-phosphate adenosyltransferase: hldE (NP165_02490).
3) D-glycero-beta-D-manno-Heptose 1,7-bisphosphate <=> D-glycero-beta-D-manno-Heptose 1-phosphate. D-glycero-beta-D-manno-Heptose 1,7-bisphosphate + H2O <=> D-glycero-beta-D-manno-Heptose 1-phosphate + Orthophosphate (R05647, EC 3.1.3.82). Catalysed by D-glycero-D-manno-heptose 1,7-bisphosphate phosphatase: gmhB (NP165_03315).
4) D-glycero-beta-D-manno-Heptose 1-phosphate <=> ADP-D-glycero-beta-D-manno-heptose. ATP + D-glycero-beta-D-manno-Heptose 1-phosphate <=> Diphosphate + ADP-D-glycero-beta-D-manno-heptose (R05644, EC 2.7.7.70). Catalysed by D-beta-D-heptose 7-phosphate kinase / D-beta-D-heptose 1-phosphate adenosyltransferase: hldE.
5) ADP-D-glycero-beta-D-manno-heptose <=> ADP-L-glycero-beta-D-manno-heptose (R05176, EC 5.1.3.20). Catalysed by ADP-L-glycero-D-manno-heptose 6-epimerase: rfaD (NP165_12430).

Tyrosine degradation, tyrosine => homogentisate (module M00044, complete in this genome)
1) L-Tyrosine <=> 3-(4-Hydroxyphenyl)pyruvate. L-Tyrosine + 2-Oxoglutarate <=> 3-(4-Hydroxyphenyl)pyruvate + L-Glutamate (R00734, EC 2.6.1.1, 2.6.1.57, 2.6.1.9). Catalysed by aspartate aminotransferase: NP165_13710; histidinol-phosphate aminotransferase: hisC; aromatic-amino-acid transaminase: NP165_05630.
2) 3-(4-Hydroxyphenyl)pyruvate <=> Homogentisate. 3-(4-Hydroxyphenyl)pyruvate + Oxygen <=> Homogentisate + CO2 (R02521, EC 1.13.11.27). Catalysed by 4-hydroxyphenylpyruvate dioxygenase: hppD (NP165_07330).
3) Homogentisate <=> 4-Maleylacetoacetate. Homogentisate + Oxygen <=> 4-Maleylacetoacetate (R02519, EC 1.13.11.5). Catalysed by homogentisate 1,2-dioxygenase: NP165_07325.
4) 4-Maleylacetoacetate <=> 4-Fumarylacetoacetate (R03181, EC 5.2.1.2). Catalysed by maleylacetoacetate isomerase: maiA (NP165_07315).
5) 4-Fumarylacetoacetate <=> Acetoacetate + Fumarate. Acetoacetate + Fumarate <=> 4-Fumarylacetoacetate + H2O (R01364, EC 3.7.1.2). Catalysed by fumarylacetoacetate (FAA) hydrolase: NP165_07320.

NAD biosynthesis, aspartate => quinolinate => NAD (module M00115, complete in this genome)
1) L-Aspartate <=> Iminoaspartate. L-Aspartate + Oxygen <=> Iminoaspartate + Hydrogen peroxide (R00481, EC 1.4.3.16). Catalysed by L-aspartate oxidase: nadB (NP165_02325).
2) Iminoaspartate <=> Quinolinate. Quinolinate + 2 H2O + Orthophosphate <=> Iminoaspartate + Glycerone phosphate (R04292, EC 2.5.1.72). Catalysed by quinolinate synthase: nadA (NP165_08195).
3) Quinolinate <=> Nicotinate D-ribonucleotide. Nicotinate D-ribonucleotide + Diphosphate + CO2 <=> Quinolinate + 5-Phospho-alpha-D-ribose 1-diphosphate (R03348, EC 2.4.2.19). Catalysed by nicotinate-nucleotide pyrophosphorylase (carboxylating): nadC (NP165_10975).
4) Nicotinate D-ribonucleotide <=> Deamino-NAD+. ATP + Nicotinate D-ribonucleotide <=> Diphosphate + Deamino-NAD+ (R03005, EC 2.7.7.18). Catalysed by nicotinate-nucleotide adenylyltransferase: NP165_16065.
5) Deamino-NAD+ <=> NAD+. ATP + Deamino-NAD+ + Ammonia <=> AMP + Diphosphate + NAD+ (R00189, EC 6.3.1.5). Catalysed by NAD+ synthase: nadE (NP165_16070).

Coenzyme A biosynthesis, pantothenate => CoA (module M00120, complete in this genome)
1) Pantothenate <=> D-4'-Phosphopantothenate. ATP + Pantothenate <=> ADP + D-4'-Phosphopantothenate (R03018, EC 2.7.1.33). Catalysed by type I pantothenate kinase: coaA (NP165_01205).
2) D-4'-Phosphopantothenate <=> (R)-4'-Phosphopantothenoyl-L-cysteine. CTP + D-4'-Phosphopantothenate + L-Cysteine <=> CMP + Diphosphate + (R)-4'-Phosphopantothenoyl-L-cysteine (R04231, EC 6.3.2.5). Catalysed by phosphopantothenoylcysteine decarboxylase / phosphopantothenate---cysteine ligase: coaBC (NP165_12535).
3) (R)-4'-Phosphopantothenoyl-L-cysteine <=> Pantetheine 4'-phosphate. (R)-4'-Phosphopantothenoyl-L-cysteine <=> Pantetheine 4'-phosphate + CO2 (R03269, EC 4.1.1.36). Catalysed by phosphopantothenoylcysteine decarboxylase / phosphopantothenate---cysteine ligase: coaBC.
4) Pantetheine 4'-phosphate <=> Dephospho-CoA. ATP + Pantetheine 4'-phosphate <=> Diphosphate + Dephospho-CoA (R03035, EC 2.7.7.3). Catalysed by pantetheine-phosphate adenylyltransferase: coaD (NP165_12445).
5) Dephospho-CoA <=> CoA. ATP + Dephospho-CoA <=> ADP + CoA (R00130, EC 2.7.1.24). Catalysed by dephospho-CoA kinase: coaE (NP165_11000).

Biotin biosynthesis, pimeloyl-ACP/CoA => biotin (module M00123, complete in this genome)
1) Pimeloyl-[acyl-carrier protein] <=> 8-Amino-7-oxononanoate. Pimeloyl-[acyl-carrier protein] + L-Alanine <=> 8-Amino-7-oxononanoate + Acyl-carrier protein + CO2 (R10124, EC 2.3.1.47). Catalysed by 8-amino-7-oxononanoate synthase: bioF (NP165_07930).
2) New starting compound: Pimeloyl-CoA <=> 8-Amino-7-oxononanoate. Pimeloyl-CoA + L-Alanine <=> 8-Amino-7-oxononanoate + CoA + CO2 (R03210, EC 2.3.1.47). Catalysed by 8-amino-7-oxononanoate synthase: bioF.
3) 8-Amino-7-oxononanoate <=> 7,8-Diaminononanoate. S-Adenosyl-L-methionine + 8-Amino-7-oxononanoate <=> S-Adenosyl-4-methylthio-2-oxobutanoate + 7,8-Diaminononanoate (R03231, EC 2.6.1.62). Catalysed by adenosylmethionine---8-amino-7-oxononanoate aminotransferase: bioA (NP165_07940).
4) 7,8-Diaminononanoate <=> Dethiobiotin. ATP + 7,8-Diaminononanoate + CO2 <=> ADP + Orthophosphate + Dethiobiotin (R03182, EC 6.3.3.3). Catalysed by dethiobiotin synthetase: bioD (NP165_07920).
5) Dethiobiotin <=> Biotin. Dethiobiotin + Sulfur donor + 2 S-Adenosyl-L-methionine + 2 e- + 2 H+ <=> Biotin + 2 L-Methionine + 2 5'-Deoxyadenosine (R01078, EC 2.8.1.6). Catalysed by biotin synthase: bioB (NP165_07935).

Molybdenum cofactor biosynthesis, GTP => molybdenum cofactor (module M00880, complete in this genome)
1) GTP <=> (8S)-3',8-Cyclo-7,8-dihydroguanosine 5'-triphosphate. GTP + S-Adenosyl-L-methionine + Reduced acceptor <=> (8S)-3',8-Cyclo-7,8-dihydroguanosine 5'-triphosphate + 5'-Deoxyadenosine + L-Methionine + Acceptor (R09394, EC 4.1.99.22). Catalysed by GTP 3',8-cyclase: moaA (NP165_04050).
2) (8S)-3',8-Cyclo-7,8-dihydroguanosine 5'-triphosphate <=> Precursor Z. (8S)-3',8-Cyclo-7,8-dihydroguanosine 5'-triphosphate + H2O <=> Precursor Z + Diphosphate (R11372, EC 4.6.1.17). Catalysed by cyclic pyranopterin monophosphate synthase: moaC (NP165_04060).
3) Precursor Z <=> Molybdopterin. Precursor Z + 2 Thiocarboxy-[sulfur-carrier protein] <=> Molybdopterin + 2 Sulfur-carrier protein (R09395, EC 2.8.1.12). Catalysed by molybdopterin synthase catalytic subunit: moaE (NP165_04070).
4) Molybdopterin <=> Adenylated molybdopterin. ATP + Molybdopterin <=> Diphosphate + Adenylated molybdopterin (R09726, EC 2.7.7.75). Catalysed by molybdopterin adenylyltransferase: moaB (NP165_04055).
5) Adenylated molybdopterin <=> Molybdoenzyme molybdenum cofactor. Adenylated molybdopterin + Molybdate <=> Molybdoenzyme molybdenum cofactor + AMP + H2O (R09735, EC 2.10.1.1). Catalysed by molybdopterin molybdotransferase: NP165_06320, moeA (NP165_19790).

Adenine ribonucleotide biosynthesis, IMP => ADP,ATP (module M00049, complete in this genome)
1) IMP <=> N6-(1,2-Dicarboxyethyl)-AMP. GTP + IMP + L-Aspartate <=> GDP + Orthophosphate + N6-(1,2-Dicarboxyethyl)-AMP (R01135, EC 6.3.4.4). Catalysed by adenylosuccinate synthase: NP165_12035.
2) N6-(1,2-Dicarboxyethyl)-AMP <=> AMP. N6-(1,2-Dicarboxyethyl)-AMP <=> Fumarate + AMP (R01083, EC 4.3.2.2). Catalysed by adenylosuccinate lyase: purB.
3) AMP <=> ADP. ATP + AMP <=> 2 ADP (R00127, EC 2.7.4.3). Catalysed by adenylate kinase: adk (NP165_03590).
4) ADP <=> ATP. ATP + NDP <=> ADP + Nucleoside triphosphate (R00331, EC 2.7.4.6). Catalysed by nucleoside-diphosphate kinase: ndk.

CMP-KDO biosynthesis, ribulose-5P => CMP-KDO (module M00063, complete in this genome)
1) D-Ribulose 5-phosphate <=> D-Arabinose 5-phosphate. D-Arabinose 5-phosphate <=> D-Ribulose 5-phosphate (R01530, EC 5.3.1.13). Catalysed by arabinose-5-phosphate isomerase: NP165_11620, NP165_12375.
2) D-Arabinose 5-phosphate <=> 3-Deoxy-D-manno-octulosonate 8-phosphate. 3-Deoxy-D-manno-octulosonate 8-phosphate + Orthophosphate <=> Phosphoenolpyruvate + D-Arabinose 5-phosphate + H2O (R03254, EC 2.5.1.55). Catalysed by 2-dehydro-3-deoxyphosphooctonate aldolase (KDO 8-P synthase): kdsA (NP165_03890), kdsA (NP165_12385).
3) 3-Deoxy-D-manno-octulosonate 8-phosphate <=> 3-Deoxy-D-manno-octulosonate. 3-Deoxy-D-manno-octulosonate 8-phosphate + H2O <=> 3-Deoxy-D-manno-octulosonate + Orthophosphate (R03350, EC 3.1.3.45). Catalysed by 3-deoxy-D-manno-octulosonate 8-phosphate phosphatase (KDO 8-P phosphatase): kdsC (NP165_11625).
4) 3-Deoxy-D-manno-octulosonate <=> CMP-3-deoxy-D-manno-octulosonate. CTP + 3-Deoxy-D-manno-octulosonate <=> Diphosphate + CMP-3-deoxy-D-manno-octulosonate (R03351, EC 2.7.7.38). Catalysed by 3-deoxy-manno-octulosonate cytidylyltransferase (CMP-KDO synthetase): kdsB (NP165_05205), kdsB (NP165_12380).

C1-unit interconversion, prokaryotes (module M00140, complete in this genome)
1) Tetrahydrofolate <=> 5,10-Methylenetetrahydrofolate. 5,10-Methylenetetrahydrofolate + Glycine + H2O <=> Tetrahydrofolate + L-Serine (R00945, EC 2.1.2.1). Catalysed by glycine hydroxymethyltransferase: NP165_03360, NP165_15860.
2) 5,10-Methylenetetrahydrofolate <=> 5,10-Methenyltetrahydrofolate. 5,10-Methylenetetrahydrofolate + NADP+ <=> 5,10-Methenyltetrahydrofolate + NADPH (R01220, EC 1.5.1.5). Catalysed by methylenetetrahydrofolate dehydrogenase (NADP+) / methenyltetrahydrofolate cyclohydrolase: folD (NP165_04260).
3) 5,10-Methenyltetrahydrofolate <=> 10-Formyltetrahydrofolate. 5,10-Methenyltetrahydrofolate + H2O <=> 10-Formyltetrahydrofolate + H+ (R01655, EC 3.5.4.9). Catalysed by methylenetetrahydrofolate dehydrogenase (NADP+) / methenyltetrahydrofolate cyclohydrolase: folD.
4) 10-Formyltetrahydrofolate <=> Tetrahydrofolate. Tetrahydrofolate + Formate + ATP <=> ADP + Orthophosphate + 10-Formyltetrahydrofolate (R00943, EC 6.3.4.3). Catalysed by formate--tetrahydrofolate ligase: NP165_14105.

Histidine degradation, histidine => N-formiminoglutamate => glutamate (module M00045, complete in this genome)
1) L-Histidine <=> Urocanate. L-Histidine <=> Urocanate + Ammonia (R01168, EC 4.3.1.3). Catalysed by histidine ammonia-lyase: hutH (NP165_07270).
2) Urocanate <=> 4-Imidazolone-5-propanoate. 4-Imidazolone-5-propanoate <=> Urocanate + H2O (R02914, EC 4.2.1.49). Catalysed by urocanate hydratase: NP165_07265.
3) 4-Imidazolone-5-propanoate <=> N-Formimino-L-glutamate. 4-Imidazolone-5-propanoate + H2O <=> N-Formimino-L-glutamate (R02288, EC 3.5.2.7). Catalysed by imidazolonepropionase: hutI (NP165_07255).
4) N-Formimino-L-glutamate <=> N-Formyl-L-glutamate. Reaction R02286. No gene is listed for this step.
5) N-Formyl-L-glutamate <=> L-Glutamate. Reaction R00525. No gene is listed for this step.
Alternative to steps 4-5: N-Formimino-L-glutamate <=> L-Glutamate. N-Formimino-L-glutamate + H2O <=> L-Glutamate + Formamide (R02285, EC 3.5.3.8). Catalysed by formiminoglutamase: hutG (NP165_07260).

Assimilatory sulfate reduction, sulfate => H2S (module M00176, complete in this genome)
1) Sulfate <=> Adenylyl sulfate. ATP + Sulfate <=> Diphosphate + Adenylyl sulfate (R00529, EC 2.7.7.4). Catalysed by sulfate adenylyltransferase subunit 1: cysN (NP165_09880), cysN (NP165_11830), cysN (NP165_18390); sulfate adenylyltransferase subunit 2: cysD (NP165_09895), cysD (NP165_11835), cysD (NP165_18395).
2) Adenylyl sulfate <=> 3'-Phosphoadenylyl sulfate. ATP + Adenylyl sulfate <=> ADP + 3'-Phosphoadenylyl sulfate (R00509, EC 2.7.1.25). Catalysed by adenylylsulfate kinase: cysC (NP165_09890), cysC (NP165_11820).
3) 3'-Phosphoadenylyl sulfate <=> Sulfite. Thioredoxin + 3'-Phosphoadenylyl sulfate <=> Thioredoxin disulfide + Sulfite + Adenosine 3',5'-bisphosphate (R02021, EC 1.8.4.8). Catalysed by phosphoadenosine phosphosulfate reductase: NP165_11780.
4) Sulfite <=> Hydrogen sulfide. Hydrogen sulfide + 3 NADP+ + 3 H2O <=> Sulfite + 3 NADPH + 3 H+ (R00858, EC 1.8.1.2). Catalysed by sulfite reductase (NADPH) flavoprotein alpha-component: NP165_11790; sulfite reductase (NADPH) hemoprotein beta-component: cysI (NP165_11785).

Glycine cleavage system (module M00621, complete in this genome)
1) Glycine + Lipoylprotein <=> [Protein]-S8-aminomethyldihydrolipoyllysine + CO2 (R03425, EC 1.4.4.2). Catalysed by glycine cleavage system P protein (glycine dehydrogenase): gcvP (NP165_15870).
2) [Protein]-S8-aminomethyldihydrolipoyllysine + Tetrahydrofolate <=> Dihydrolipoylprotein + 5,10-Methylenetetrahydrofolate + Ammonia (R04125, EC 2.1.2.10). Catalysed by glycine cleavage system T protein (aminomethyltransferase): gcvT (NP165_15850).
3) Dihydrolipoylprotein <=> Lipoylprotein. Dihydrolipoylprotein + NAD+ <=> Lipoylprotein + NADH + H+ (R03815, EC 1.8.1.4). Catalysed by dihydrolipoyl dehydrogenase: NP165_01045, lpdA.
4) From the substrate of step 2: Glycine + Tetrahydrofolate <=> Ammonia + 5,10-Methylenetetrahydrofolate. Glycine + Tetrahydrofolate + NAD+ <=> 5,10-Methylenetetrahydrofolate + Ammonia + CO2 + NADH + H+ (R01221, EC 1.4.1.27). Catalysed by glycine cleavage system P protein (glycine dehydrogenase): gcvP; dihydrolipoyl dehydrogenase: NP165_01045, lpdA; glycine cleavage system T protein (aminomethyltransferase): gcvT; glycine cleavage system H protein: gcvH (NP165_15865).

Dissimilatory nitrate reduction, nitrate => ammonia (module M00530, complete in this genome)
1) Nitrate <=> Nitrite. Nitrite + Acceptor + H2O <=> Nitrate + Reduced acceptor (R00798, EC 1.7.99.-). Catalysed by assimilatory nitrate reductase catalytic subunit: NP165_16765; nitrate reductase (cytochrome): napA (NP165_13530); nitrate reductase (cytochrome), electron transfer subunit: NP165_13535. Alternatively: 2 Ferrocytochrome + Nitrate <=> 2 Ferricytochrome + Nitrite + H2O (R03071, EC 1.9.6.1). Catalysed by nitrate reductase (cytochrome): napA.
2) Nitrite <=> Ammonia. Ammonia + 3 NAD+ + 2 H2O <=> Nitrite + 3 NADH + 3 H+ (R00787, EC 1.7.1.15). Catalysed by nitrite reductase (NADH) large subunit: nirB (NP165_16775); nitrite reductase (NADH) small subunit: nirD (NP165_16780). Alternatively: Ammonia + 2 H2O + 6 Ferricytochrome c <=> Nitrite + 6 Ferrocytochrome c + 6 H+ (R05712, EC 1.7.2.2). Catalysed by nitrite reductase (cytochrome c-552): nrfA (NP165_09065).

Catechol ortho-cleavage, catechol => 3-oxoadipate (module M00568, complete in this genome)
1) Catechol <=> cis,cis-Muconate. Catechol + Oxygen <=> cis,cis-Muconate (R00817, EC 1.13.11.1). Catalysed by catechol 1,2-dioxygenase: catA (NP165_16960).
2) cis,cis-Muconate <=> (S)-5-Oxo-2,5-dihydrofuran-2-acetate (R06989, EC 5.5.1.1). Catalysed by muconate cycloisomerase: NP165_16950.
3) (S)-5-Oxo-2,5-dihydrofuran-2-acetate <=> 2-Oxo-2,3-dihydrofuran-5-acetate (R06990, EC 5.3.3.4). Catalysed by muconolactone D-isomerase: catC (NP165_16955).
4) 2-Oxo-2,3-dihydrofuran-5-acetate <=> 3-Oxoadipate. 2-Oxo-2,3-dihydrofuran-5-acetate + H2O <=> 3-Oxoadipate (R02991, EC 3.1.1.24). Catalysed by 3-oxoadipate enol-lactonase: NP165_16925.

Leucine biosynthesis, 2-oxoisovalerate => 2-oxoisocaproate (module M00432, complete in this genome)
1) 3-Methyl-2-oxobutanoic acid + Acetyl-CoA <=> alpha-Isopropylmalate. alpha-Isopropylmalate + CoA <=> Acetyl-CoA + 3-Methyl-2-oxobutanoic acid + H2O (R01213, EC 2.3.3.13). Catalysed by 2-isopropylmalate synthase: leuA (NP165_02195).
2) alpha-Isopropylmalate => (2R,3S)-3-Isopropylmalate. alpha-Isopropylmalate <=> 2-Isopropylmaleate + H2O (R03968, EC 4.2.1.33). Catalysed by 3-isopropylmalate/(R)-2-methylmalate dehydratase large subunit: leuC (NP165_02185); 3-isopropylmalate/(R)-2-methylmalate dehydratase small subunit: leuD (NP165_02180). Then: (2R,3S)-3-Isopropylmalate <=> 2-Isopropylmaleate + H2O (R04001, EC 4.2.1.33). Catalysed by 3-isopropylmalate/(R)-2-methylmalate dehydratase large subunit: leuC; 3-isopropylmalate/(R)-2-methylmalate dehydratase small subunit: leuD.
3) (2R,3S)-3-Isopropylmalate <=> 4-Methyl-2-oxopentanoate. (2R,3S)-3-Isopropylmalate + NAD+ <=> (2S)-2-Isopropyl-3-oxosuccinate + NADH + H+ (R04426, EC 1.1.1.85). Catalysed by 3-isopropylmalate dehydrogenase: leuB (NP165_02190). Then: 4-Methyl-2-oxopentanoate + CO2 <=> (2S)-2-Isopropyl-3-oxosuccinate (R01652). Non-enzymatic.

Fatty acid biosynthesis, initiation (module M00082, complete in this genome)
1) Acetyl-CoA <=> Malonyl-CoA. ATP + Acetyl-CoA + HCO3- <=> ADP + Orthophosphate + Malonyl-CoA (R00742, EC 6.4.1.2). Catalysed by acetyl-CoA carboxylase, biotin carboxylase subunit: accC (NP165_12250); acetyl-CoA carboxylase carboxyl transferase subunit alpha: accA (NP165_03295); acetyl-CoA carboxylase carboxyl transferase subunit beta: accD (NP165_04695), accD (NP165_08835); acetyl-CoA carboxylase biotin carboxyl carrier protein: accB (NP165_12245).
2) Malonyl-CoA <=> Malonyl-[acyl-carrier protein]. Malonyl-CoA + Acyl-carrier protein <=> CoA + Malonyl-[acyl-carrier protein] (R01626, EC 2.3.1.39). Catalysed by [acyl-carrier-protein] S-malonyltransferase: fabD (NP165_04610).
3) From the substrate of step 1: Acetyl-CoA <=> Acetyl-[acyl-carrier protein]. Reaction R01624. No gene is listed for this step.
4) Acetyl-[acyl-carrier protein] + Malonyl-[acyl-carrier protein] <=> Acetoacetyl-[acp]. Reaction R04355 (fabB, fabF), as in step 1 of module M00083.
Alternative to steps 3-4: Acetyl-CoA + Malonyl-[acyl-carrier protein] <=> Acetoacetyl-[acp]. Acetyl-CoA + Malonyl-[acyl-carrier protein] <=> Acetoacetyl-[acp] + CoA + CO2 (R10707, EC 2.3.1.180). Catalysed by 3-oxoacyl-[acyl-carrier-protein] synthase III: NP165_04605, NP165_19300.

dTDP-L-Rha biosynthesis, Glc-1P => dTDP-L-Rha (module M00793, complete in this genome)
1) D-Glucose 1-phosphate <=> dTDP-glucose. dTTP + D-Glucose 1-phosphate <=> Diphosphate + dTDP-glucose (R02328, EC 2.7.7.24). Catalysed by glucose-1-phosphate thymidylyltransferase: rfbA (NP165_09985).
2) dTDP-glucose <=> dTDP-4-oxo-6-deoxy-D-glucose. dTDP-glucose <=> dTDP-4-oxo-6-deoxy-D-glucose + H2O (R06513, EC 4.2.1.46). Catalysed by dTDP-glucose 4,6-dehydratase: rfbB (NP165_09960).
3) dTDP-4-oxo-6-deoxy-D-glucose <=> dTDP-4-dehydro-beta-L-rhamnose (R06514, EC 5.1.3.13). Catalysed by dTDP-4-dehydrorhamnose 3,5-epimerase: rfbC (NP165_09980).
4) dTDP-4-dehydro-beta-L-rhamnose <=> dTDP-L-rhamnose. dTDP-L-rhamnose + NADP+ <=> dTDP-4-dehydro-beta-L-rhamnose + NADPH + H+ (R02777, EC 1.1.1.133). Catalysed by dTDP-4-dehydrorhamnose reductase: rfbD (NP165_09965).

Glycogen biosynthesis, glucose-1P => glycogen/starch (module M00854, complete in this genome)
1) D-Glucose 1-phosphate <=> UDP-glucose. UTP + D-Glucose 1-phosphate <=> Diphosphate + UDP-glucose (R00289, EC 2.7.7.9). Catalysed by UTP--glucose-1-phosphate uridylyltransferase: galU (NP165_01700).
2) UDP-glucose <=> Amylose. Reaction R00292. No gene is listed for this step.
3) From the substrate of step 1: D-Glucose 1-phosphate <=> ADP-glucose. ATP + D-Glucose 1-phosphate <=> Diphosphate + ADP-glucose (R00948, EC 2.7.7.27). Catalysed by glucose-1-phosphate adenylyltransferase: glgC (NP165_08430), glgC (NP165_19920).
4) ADP-glucose <=> Amylose. ADP-glucose + Amylose <=> ADP + Amylose (R02421, EC 2.4.1.21). Catalysed by starch synthase: glgA (NP165_08425).
5) Amylose <=> Starch (R02110, EC 2.4.1.18). Catalysed by 1,4-alpha-glucan branching enzyme: glgB (NP165_16505).

Lipoic acid biosynthesis, plants and bacteria, octanoyl-ACP => dihydrolipoyl-E2/H (module M00881, complete in this genome)
1) Octanoyl-[acp] <=> [Lipoyl-carrier protein E2]-N6-octanoyl-L-lysine. Octanoyl-[acp] + Lipoyl-carrier protein E2 <=> [Lipoyl-carrier protein E2]-N6-octanoyl-L-lysine + Acyl-carrier protein (R12427, EC 2.3.1.181). Catalysed by lipoyl(octanoyl) transferase: lipB (NP165_03375).
2) [Lipoyl-carrier protein E2]-N6-octanoyl-L-lysine <=> Enzyme N6-(dihydrolipoyl)lysine. [Lipoyl-carrier protein E2]-N6-octanoyl-L-lysine + [Fe-S] cluster scaffold protein carrying a [4Fe-4S]2+ cluster + 2 S-Adenosyl-L-methionine + 2 Reduced [2Fe-2S] ferredoxin + 8 H+ <=> Enzyme N6-(dihydrolipoyl)lysine + [Fe-S] cluster scaffold protein + 2 Hydrogen sulfide + 4 Fe2+ + 2 L-Methionine + 2 5'-Deoxyadenosine + 2 Oxidized [2Fe-2S] ferredoxin (R12423, EC 2.8.1.8). Catalysed by lipoyl synthase: lipA (NP165_03370).
3) From the substrate of step 1: Octanoyl-[acp] <=> [Glycine cleavage system H]-N6-octanoyl-L-lysine. Octanoyl-[acp] + Glycine cleavage system H <=> [Glycine cleavage system H]-N6-octanoyl-L-lysine + Acyl-carrier protein (R12428, EC 2.3.1.181). Catalysed by lipoyl(octanoyl) transferase: lipB.
4) [Glycine cleavage system H]-N6-octanoyl-L-lysine <=> Dihydrolipoylprotein. [Glycine cleavage system H]-N6-octanoyl-L-lysine + [Fe-S] cluster scaffold protein carrying a [4Fe-4S]2+ cluster + 2 S-Adenosyl-L-methionine + 2 Reduced [2Fe-2S] ferredoxin + 8 H+ <=> Dihydrolipoylprotein + [Fe-S] cluster scaffold protein + 2 Hydrogen sulfide + 4 Fe2+ + 2 L-Methionine + 2 5'-Deoxyadenosine + 2 Oxidized [2Fe-2S] ferredoxin (R12424, EC 2.8.1.8). Catalysed by lipoyl synthase: lipA.

Thiamine salvage pathway, HMP/HET => TMP (module M00899, complete in this genome)
1) 5-(2-Hydroxyethyl)-4-methylthiazole <=> 4-Methyl-5-(2-phosphooxyethyl)thiazole. ATP + 5-(2-Hydroxyethyl)-4-methylthiazole <=> ADP + 4-Methyl-5-(2-phosphooxyethyl)thiazole (R04448, EC 2.7.1.50). Catalysed by hydroxyethylthiazole kinase: thiM (NP165_06125).
2) New starting compound: 4-Amino-5-hydroxymethyl-2-methylpyrimidine <=> 4-Amino-2-methyl-5-(phosphooxymethyl)pyrimidine. ATP + 4-Amino-5-hydroxymethyl-2-methylpyrimidine <=> ADP + 4-Amino-2-methyl-5-(phosphooxymethyl)pyrimidine (R03471, EC 2.7.1.49). Catalysed by hydroxymethylpyrimidine/phosphomethylpyrimidine kinase: thiD.
3) 4-Amino-2-methyl-5-(phosphooxymethyl)pyrimidine <=> 4-Amino-5-hydroxymethyl-2-methylpyrimidine diphosphate. Reaction R04509 (thiD), as in step 7 of module M00127.
4) 4-Amino-5-hydroxymethyl-2-methylpyrimidine diphosphate + 4-Methyl-5-(2-phosphooxyethyl)thiazole <=> Thiamin monophosphate. 4-Amino-5-hydroxymethyl-2-methylpyrimidine diphosphate + 4-Methyl-5-(2-phosphooxyethyl)thiazole <=> Diphosphate + Thiamin monophosphate (R03223, EC 2.5.1.3). Catalysed by thiamine-phosphate pyrophosphorylase: thiE, NP165_13020.

GDP-DDmanHep biosynthesis, sedoheptulose-7P => GDP-DDmanHep (module M01028, complete in this genome)
1) Sedoheptulose 7-phosphate <=> D-glycero-alpha-D-manno-Heptose 7-phosphate (R09769, EC 5.3.1.28). Catalysed by D-sedoheptulose 7-phosphate isomerase: lpcA, NP165_18365.
2) D-glycero-alpha-D-manno-Heptose 7-phosphate <=> D-glycero-alpha-D-manno-Heptose 1,7-bisphosphate. D-glycero-alpha-D-manno-Heptose 7-phosphate + ATP <=> D-glycero-alpha-D-manno-Heptose 1,7-bisphosphate + ADP (R09770, EC 2.7.1.168). Catalysed by D-glycero-alpha-D-manno-heptose-7-phosphate kinase: NP165_18370.
3) D-glycero-alpha-D-manno-Heptose 1,7-bisphosphate <=> D-glycero-alpha-D-manno-Heptose 1-phosphate. D-glycero-alpha-D-manno-Heptose 1,7-bisphosphate + H2O <=> D-glycero-alpha-D-manno-Heptose 1-phosphate + Orthophosphate (R09771, EC 3.1.3.83). Catalysed by D-glycero-D-manno-heptose 1,7-bisphosphate phosphatase: gmhB.
4) D-glycero-alpha-D-manno-Heptose 1-phosphate <=> GDP-D-glycero-alpha-D-manno-heptose. D-glycero-alpha-D-manno-Heptose 1-phosphate + GTP <=> GDP-D-glycero-alpha-D-manno-heptose + Diphosphate (R09772, EC 2.7.7.71). Catalysed by D-glycero-alpha-D-manno-heptose 1-phosphate guanylyltransferase: NP165_18360.

Serine biosynthesis, glycerate-3P => serine (module M00020, complete in this genome)
1) 3-Phospho-D-glycerate <=> 3-Phosphonooxypyruvate. 3-Phospho-D-glycerate + NAD+ <=> 3-Phosphonooxypyruvate + NADH + H+ (R01513, EC 1.1.1.95). Catalysed by D-3-phosphoglycerate dehydrogenase / 2-oxoglutarate reductase: serA (NP165_02265).
2) 3-Phosphonooxypyruvate <=> O-Phospho-L-serine. O-Phospho-L-serine + 2-Oxoglutarate <=> 3-Phosphonooxypyruvate + L-Glutamate (R04173, EC 2.6.1.52). Catalysed by phosphoserine aminotransferase: serC.
3) O-Phospho-L-serine <=> L-Serine. O-Phospho-L-serine + H2O <=> L-Serine + Orthophosphate (R00582, EC 3.1.3.3). Catalysed by phosphoserine phosphatase: serB (NP165_02980).

Phenylalanine biosynthesis, chorismate => phenylpyruvate => phenylalanine (module M00024, complete in this genome)
1) Chorismate <=> Prephenate (R01715, EC 5.4.99.5). Catalysed by chorismate mutase / prephenate dehydratase: pheA (NP165_10430); chorismate mutase / prephenate dehydrogenase: tyrA (NP165_10465).
2) Prephenate <=> Phenylpyruvate. Prephenate <=> Phenylpyruvate + H2O + CO2 (R01373, EC 4.2.1.51, 4.2.1.91). Catalysed by cyclohexadienyl dehydratase: NP165_13145; chorismate mutase / prephenate dehydratase: pheA.
3) Phenylpyruvate <=> L-Phenylalanine. L-Phenylalanine + 2-Oxoglutarate <=> Phenylpyruvate + L-Glutamate (R00694, EC 2.6.1.1, 2.6.1.57, 2.6.1.9). Catalysed by aspartate aminotransferase: NP165_13710; histidinol-phosphate aminotransferase: hisC; aromatic-amino-acid transaminase: NP165_05630.

Proline biosynthesis, glutamate => proline (module M00015, complete in this genome)
1) L-Glutamate <=> L-Glutamyl 5-phosphate. ATP + L-Glutamate <=> ADP + L-Glutamyl 5-phosphate (R00239, EC 2.7.2.11). Catalysed by glutamate 5-kinase: proB (NP165_03150).
2) L-Glutamyl 5-phosphate <=> L-Glutamate 5-semialdehyde. L-Glutamate 5-semialdehyde + Orthophosphate + NADP+ <=> L-Glutamyl 5-phosphate + NADPH + H+ (R03313, EC 1.2.1.41). Catalysed by glutamate-5-semialdehyde dehydrogenase: NP165_03155.
3) L-Glutamate 5-semialdehyde <=> (S)-1-Pyrroline-5-carboxylate. L-Glutamate 5-semialdehyde <=> (S)-1-Pyrroline-5-carboxylate + H2O (R03314). Non-enzymatic.
4) (S)-1-Pyrroline-5-carboxylate <=> L-Proline. L-Proline + NADP+ <=> (S)-1-Pyrroline-5-carboxylate + NADPH + H+ (R01251, EC 1.5.1.2). Catalysed by pyrroline-5-carboxylate reductase: proC (NP165_11470).

Betaine biosynthesis, choline => betaine (module M00555, complete in this genome)
1) Choline <=> Betaine aldehyde. Choline + Acceptor <=> Betaine aldehyde + Reduced acceptor (R01025, EC 1.1.99.1). Catalysed by choline dehydrogenase: betA (NP165_17185).
2) Betaine aldehyde <=> Betaine. Betaine aldehyde + NAD+ + H2O <=> Betaine + NADH + 2 H+ (R02565, EC 1.2.1.8). Catalysed by betaine-aldehyde dehydrogenase: betB (NP165_17180). Alternatively: Betaine aldehyde + NADP+ + H2O <=> Betaine + NADPH + 2 H+ (R02566, EC 1.2.1.8). Catalysed by betaine-aldehyde dehydrogenase: betB.

Phosphatidylethanolamine (PE) biosynthesis, PA => PS => PE (module M00093, complete in this genome)
1) Phosphatidate <=> CDP-diacylglycerol. CTP + Phosphatidate <=> Diphosphate + CDP-diacylglycerol (R01799, EC 2.7.7.41). Catalysed by phosphatidate cytidylyltransferase: NP165_03240.
2) CDP-diacylglycerol <=> Phosphatidylserine. CDP-diacylglycerol + L-Serine <=> CMP + Phosphatidylserine (R01800, EC 2.7.8.8). Catalysed by CDP-diacylglycerol---serine O-phosphatidyltransferase: pssA (NP165_12345).
3) Phosphatidylserine <=> Phosphatidylethanolamine. Phosphatidylserine <=> Phosphatidylethanolamine + CO2 (R02055, EC 4.1.1.65). Catalysed by phosphatidylserine decarboxylase: asd (NP165_01325).

Arginine biosynthesis, ornithine => arginine (module M00844, complete in this genome)
1) Carbamoyl phosphate + L-Ornithine <=> L-Citrulline. Carbamoyl phosphate + L-Ornithine <=> Orthophosphate + L-Citrulline (R01398, EC 2.1.3.3). Catalysed by ornithine carbamoyltransferase: NP165_01895, NP165_12160.
2) L-Citrulline + L-Aspartate <=> N-(L-Arginino)succinate. ATP + L-Citrulline + L-Aspartate <=> AMP + Diphosphate + N-(L-Arginino)succinate (R01954, EC 6.3.4.5). Catalysed by argininosuccinate synthase: NP165_01025.
3) N-(L-Arginino)succinate <=> L-Arginine + Fumarate. N-(L-Arginino)succinate <=> Fumarate + L-Arginine (R01086, EC 4.3.2.1). Catalysed by argininosuccinate lyase / amino-acid N-acetyltransferase: argH.

Cysteine biosynthesis, serine => cysteine (module M00021, complete in this genome)
1) L-Serine <=> O-Acetyl-L-serine. L-Serine + Acetyl-CoA <=> O-Acetyl-L-serine + CoA (R00586, EC 2.3.1.30). Catalysed by serine O-acetyltransferase: cysE (NP165_00995), NP165_16050.
2) O-Acetyl-L-serine + Hydrogen sulfide <=> L-Cysteine. O-Acetyl-L-serine + Hydrogen sulfide <=> L-Cysteine + Acetate (R00897, EC 2.5.1.47). Catalysed by cysteine synthase: cysK (NP165_03480).
